KBase model GCF_000237145.1: Reactions with no subsystem (part 1 of 2)
Organism: Actinoplanes sp. SE50/110
210 reactions and 305 genes.

reaction | equation | compartment | EC | gene rule | PMID
rxn05250_c0: FACOAL160(ISO) | ATP + CoA + fa6 => PPi + AMP + fa6coa | cytosol | 6.2.1.3 | ACPL_RS30150 and ACPL_RS19805 and ACPL_RS26730 and ACPL_RS37490 and ACPL_RS29965 and ACPL_RS04535 and ACPL_RS29610 and ACPL_RS25275 and ACPL_RS14985 and ACPL_RS19910 and ACPL_RS30140 and ACPL_RS21965 and ACPL_RS30405 and ACPL_RS27880 and ACPL_RS04530 and ACPL_RS29880 and ACPL_RS04570 and ACPL_RS23200 and ACPL_RS08420 and ACPL_RS09385 and ACPL_RS25220 and ACPL_RS29605 and ACPL_RS19870 and ACPL_RS04585 and ACPL_RS37510 and ACPL_RS14980 and ACPL_RS38470 and ACPL_RS30730 | -
rxn10219_c0: isohexadecanoyl-1-acylglycerol-3-phosphate O-acyltransferase | fa6coa + 1-isohexadecanoyl-sn-glycerol 3-phosphate => CoA + H+ + 1,2-diisohexadecanoyl-sn-glycerol 3-phosphate | cytosol | 2.3.1.51 | ACPL_RS35825 and ACPL_RS06320 and ACPL_RS31440 and ACPL_RS20950 and ACPL_RS37250 and ACPL_RS36865 and ACPL_RS07870 | -
rxn10225_c0: isohexadecanoyl-phosphatidate cytidylyltransferase | CTP + 1,2-diisohexadecanoyl-sn-glycerol 3-phosphate <=> PPi + H+ + CDP-1,2-diisohexadecanoylglycerol | cytosol | 2.7.7.41 | ACPL_RS35415 | -
rxn10231_c0: isohexadecanoyl-CDPdiacylglycerol-serine O-phosphatidyltransferase | L-Serine + CDP-1,2-diisohexadecanoylglycerol => CMP + 2 H+ + Diisohexadecanoylphosphatidylserine | cytosol | 2.7.8.8 | ACPL_RS03855 | -
rxn10237_c0: isohexadecanoyl-phosphatidylserine decarboxylase | 2 H+ + Diisohexadecanoylphosphatidylserine <=> CO2 + Diisohexadecanoylphosphatidylethanolamine | cytosol | 4.1.1.65 | ACPL_RS03860 | -
rxn10264_c0: isohexadecanoyl-CDPdiacylglycerol:sn-glycerol-3-phosphate 3-phosphatidyltransferase | Glycerol-3-phosphate + CDP-1,2-diisohexadecanoylglycerol <=> CMP + Diisohexadecanoylphosphatidylglycerophosphate | cytosol | 2.7.8.5 | ACPL_RS34290 and ACPL_RS24595 and ACPL_RS35060 and ACPL_RS08020 and ACPL_RS31875 | -
rxn10210_c0: isohexadecanoyl-glycerol-3-phosphate O-acyltransferase | Glycerol-3-phosphate + fa6coa => CoA + 1-isohexadecanoyl-sn-glycerol 3-phosphate | cytosol | 2.3.1.15 | ACPL_RS35725 | -
rxn05456_c0: 14-methyl-pentadecanoyl-ACP:[acyl-carrier-protein] transferase | CoA + 2 H+ + 14-methyl-pentadecanoyl-ACP <=> fa6coa + ACP | cytosol | 2.3.1.0 | ACPL_RS07095 and ACPL_RS29475 and ACPL_RS29490 and ACPL_RS29925 and ACPL_RS29480 and ACPL_RS29485 and ACPL_RS29620 and ACPL_RS29930 and ACPL_RS29920 | -
rxn05457_c0: [Acyl-carrier-protein] acetyltransferase | CoA + Myristoyl-ACP <=> Myristoyl-CoA + ACP | cytosol | - | ACPL_RS07095 and ACPL_RS29475 and ACPL_RS29490 and ACPL_RS29925 and ACPL_RS29480 and ACPL_RS29485 and ACPL_RS29620 and ACPL_RS29930 and ACPL_RS29920 | -
rxn10203_c0: myristoyl-glycerol-3-phosphate O-acyltransferase | Glycerol-3-phosphate + Myristoyl-CoA => CoA + 1-tetradecanoyl-sn-glycerol 3-phosphate | cytosol | 2.3.1.15 | ACPL_RS35725 | -
rxn10212_c0: myristoyl-1-acylglycerol-3-phosphate O-acyltransferase | H+ + Myristoyl-CoA + 1-tetradecanoyl-sn-glycerol 3-phosphate => CoA + 1,2-ditetradecanoyl-sn-glycerol 3-phosphate | cytosol | 2.3.1.51 | ACPL_RS35825 and ACPL_RS06320 and ACPL_RS31440 and ACPL_RS20950 and ACPL_RS37250 and ACPL_RS36865 and ACPL_RS07870 | -
rxn05459_c0: stearyl-ACP:[acyl-carrier-protein] transferase | CoA + H+ + Octodecanoyl-ACP <=> strcoa + ACP | cytosol | 2.3.1.3 | ACPL_RS07095 and ACPL_RS29475 and ACPL_RS29490 and ACPL_RS29925 and ACPL_RS29480 and ACPL_RS29485 and ACPL_RS29620 and ACPL_RS29930 and ACPL_RS29920 | -
rxn10213_c0: stearoyl-1-acylglycerol-3-phosphate O-acyltransferase | H+ + strcoa + 1-octadecanoyl-sn-glycerol 3-phosphate => CoA + 1,2-dioctadecanoyl-sn-glycerol 3-phosphate | cytosol | 2.3.1.51 | ACPL_RS35825 and ACPL_RS06320 and ACPL_RS31440 and ACPL_RS20950 and ACPL_RS37250 and ACPL_RS36865 and ACPL_RS07870 | -
rxn05453_c0: 13-methyl-tetra-decanoyl-ACP:[acyl-carrier-protein] transferase | CoA + 2 H+ + 13-methyl-tetra-decanoyl-ACP <=> fa3coa + ACP | cytosol | 2.3.1.0 | ACPL_RS07095 and ACPL_RS29475 and ACPL_RS29490 and ACPL_RS29925 and ACPL_RS29480 and ACPL_RS29485 and ACPL_RS29620 and ACPL_RS29930 and ACPL_RS29920 | -
rxn10208_c0: isopentadecanoyl-glycerol-3-phosphate O-acyltransferase | Glycerol-3-phosphate + fa3coa => CoA + 1-isopentadecanoyl-sn-glycerol 3-phosphate | cytosol | 2.3.1.15 | ACPL_RS35725 | -
rxn10217_c0: isopentadecanoyl-1-acylglycerol-3-phosphate O-acyltransferase | fa3coa + 1-isopentadecanoyl-sn-glycerol 3-phosphate => CoA + H+ + 1,2-diisopentadecanoyl-sn-glycerol 3-phosphate | cytosol | 2.3.1.51 | ACPL_RS35825 and ACPL_RS06320 and ACPL_RS31440 and ACPL_RS20950 and ACPL_RS37250 and ACPL_RS36865 and ACPL_RS07870 | -
rxn10223_c0: isopentadecanoyl-phosphatidate cytidylyltransferase | CTP + 1,2-diisopentadecanoyl-sn-glycerol 3-phosphate <=> PPi + H+ + CDP-1,2-diisopentadecanoylglycerol | cytosol | 2.7.7.41 | ACPL_RS35415 | -
rxn10262_c0: isopentadecanoyl-CDPdiacylglycerol:sn-glycerol-3-phosphate 3-phosphatidyltransferase | Glycerol-3-phosphate + CDP-1,2-diisopentadecanoylglycerol <=> CMP + Diisopentadecanoylphosphatidylglycerophosphate | cytosol | 2.7.8.5 | ACPL_RS34290 and ACPL_RS24595 and ACPL_RS35060 and ACPL_RS08020 and ACPL_RS31875 | -
rxn10229_c0: isopentadecanoyl-CDPdiacylglycerol-serine O-phosphatidyltransferase | L-Serine + CDP-1,2-diisopentadecanoylglycerol => CMP + 2 H+ + Diisopentadecanoylphosphatidylserine | cytosol | 2.7.8.8 | ACPL_RS03855 | -
rxn10235_c0: isopentadecanoyl-phosphatidylserine decarboxylase | 2 H+ + Diisopentadecanoylphosphatidylserine <=> CO2 + Diisopentadecanoylphosphatidylethanolamine | cytosol | 4.1.1.65 | ACPL_RS03860 | -
rxn05358_c0: 2-methylbutanoyl-CoA:[acyl-carrier-protein] transferase | 2-Methylbutyryl-CoA + ACP <=> CoA + H+ + 2-methylbutyryl-ACP | cytosol | 2.3.1.0 | ACPL_RS07095 and ACPL_RS29475 and ACPL_RS29925 and ACPL_RS29490 and ACPL_RS29480 and ACPL_RS29485 and ACPL_RS29620 and ACPL_RS29930 and ACPL_RS29920 | -
rxn05359_c0: 4-methyl-3-oxo-hexanoyl-ACP:malonyl-[acyl-carrier-protein] C-acyltransferase (decarboxylating) | Malonyl-acyl-carrierprotein- + 2-methylbutyryl-ACP => CO2 + ACP + 4-methyl-3-oxo-hexanoyl-ACP | cytosol | 2.3.1.0 | ACPL_RS22890 and ACPL_RS24355 and ACPL_RS09395 and ACPL_RS07080 and ACPL_RS07090 | -
rxn05408_c0: 2-methylpropionyl-CoA:[acyl-carrier-protein] transferase | Isobutyryl-CoA + ACP <=> CoA + H+ + isobutyryl-ACP | cytosol | 2.3.1.0 | ACPL_RS07095 and ACPL_RS29475 and ACPL_RS29925 and ACPL_RS29490 and ACPL_RS29480 and ACPL_RS29485 and ACPL_RS29620 and ACPL_RS29930 and ACPL_RS29920 | -
rxn05409_c0: 2-methylpropionyl-ACP:malonyl-[acyl-carrier-protein] C-acyltransferase (decarboxylating) | Malonyl-acyl-carrierprotein- + isobutyryl-ACP => CO2 + ACP + 4-methyl-3-oxo-pentanoyl-ACP | cytosol | 2.3.1.0 | ACPL_RS22890 and ACPL_RS24355 and ACPL_RS09395 and ACPL_RS07080 and ACPL_RS07090 | -
rxn05452_c0: 14-methyl-hexa-decanoyl-ACP:[acyl-carrier-protein] transferase | CoA + 2 H+ + 14-methyl-hexa-decanoyl-ACP <=> fa12coa + ACP | cytosol | 2.3.1.0 | ACPL_RS07095 and ACPL_RS29475 and ACPL_RS29925 and ACPL_RS29490 and ACPL_RS29480 and ACPL_RS29485 and ACPL_RS29620 and ACPL_RS29930 and ACPL_RS29920 | -
rxn10215_c0: anteisoheptadecanoyl-1-acylglycerol-3-phosphate O-acyltransferase | fa12coa + 1-anteisoheptadecanoyl-sn-glycerol 3-phosphate => CoA + H+ + 1,2-dianteisoheptadecanoyl-sn-glycerol 3-phosphate | cytosol | 2.3.1.51 | ACPL_RS35825 and ACPL_RS06320 and ACPL_RS31440 and ACPL_RS20950 and ACPL_RS37250 and ACPL_RS36865 and ACPL_RS07870 | -
rxn10221_c0: anteisoheptadecanoyl-phosphatidate cytidylyltransferase | CTP + 1,2-dianteisoheptadecanoyl-sn-glycerol 3-phosphate <=> PPi + H+ + CDP-1,2-dianteisoheptadecanoylglycerol | cytosol | 2.7.7.41 | ACPL_RS35415 | -
rxn10227_c0: anteisoheptadecanoyl-CDPdiacylglycerol-serine O-phosphatidyltransferase | L-Serine + CDP-1,2-dianteisoheptadecanoylglycerol => CMP + 2 H+ + Dianteisoheptadecanoylphosphatidylserine | cytosol | 2.7.8.8 | ACPL_RS03855 | -
rxn10233_c0: anteisoheptadecanoyl-phosphatidylserine decarboxylase | 2 H+ + Dianteisoheptadecanoylphosphatidylserine <=> CO2 + Dianteisoheptadecanoylphosphatidylethanolamine | cytosol | 4.1.1.65 | ACPL_RS03860 | -
bio1_biomass: GramNegativeBiomass auto biomass | 35.5403 H2O + 40.1102 ATP + 0.00309647 NAD + 0.00309647 NADP + 0.00309647 CoA + 0.00309647 FAD + 0.00309647 Pyridoxal phosphate + 0.00309647 S-Adenosyl-L-methionine + 0.219088 L-Glutamate + 0.00309647 Heme + 0.00309647 Mn2+ + 0.50987 Glycine + 0.00309647 Zn2+ + 0.427934 L-Alanine + 0.135407 GTP + 0.285438 L-Lysine + 0.200831 L-Aspartate + 0.00309647 GSH + 0.00309647 Sulfate + 0.246697 L-Arginine + 0.0841036 CTP + 0.219088 L-Glutamine + 0.179456 L-Serine + 0.00309647 TPP + 0.00309647 Cu2+ + 0.127801 L-Methionine + 0.0908319 UTP + 0.00309647 Ca2+ + 0.0472019 L-Tryptophan + 0.154519 L-Phenylalanine + 0.120677 L-Tyrosine + 0.0761465 L-Cysteine + 0.00309647 Tetrahydrofolate + 0.00309647 Cl- + 0.375389 L-Leucine + 0.00919384 dATP + 0.00309647 Putrescine + 0.0792636 L-Histidine + 0.184355 L-Proline + 0.200831 L-Asparagine + 0.00309647 Co2+ + 0.352233 L-Valine + 0.211073 L-Threonine + 0.00309647 Calomide + 0.00309647 10-Formyltetrahydrofolate + 0.00309647 K+ + 0.00309647 Riboflavin + 0.0228404 dGTP + 0.00309647 Mg + 0.00309647 Spermidine + 0.241799 L-Isoleucine + 0.00309647 5-Methyltetrahydrofolate + 0.0228404 dCTP + 0.00919384 TTP + 0.00309647 Siroheme + 0.0250106 Bactoprenyl diphosphate + 0.00309647 Fe2+ + 0.00309647 fe3 + 0.00309647 ACP + 0.00309647 2-Demethylmenaquinone 8 + 0.0250106 core oligosaccharide lipid A + 0.00309647 Menaquinone 8 + 0.010648 phosphatidylethanolamine dioctadecanoyl + 0.010648 Phosphatidylglycerol dioctadecanoyl + 0.00309647 Ubiquinone-8 + 0.0250106 Peptidoglycan polymer (n subunits) + 0.010648 Diisoheptadecanoylphosphatidylethanolamine + 0.010648 Dianteisoheptadecanoylphosphatidylethanolamine + 0.010648 Diisoheptadecanoylphosphatidylglycerol + 0.010648 Dianteisoheptadecanoylphosphatidylglycerol + 0.010648 Stearoylcardiolipin (B. subtilis) + 0.010648 Isoheptadecanoylcardiolipin (B. subtilis) + 0.010648 Anteisoheptadecanoylcardiolipin (B. subtilis) + Protein biosynthesis + DNA replication + RNA transcription => 40 ADP + 39.9969 Phosphate + 0.484587 PPi + 40 H+ + 0.00309647 Dimethylbenzimidazole + 0.00309647 Cobinamide + Biomass + 0.00309647 apo-ACP + 0.0250106 Peptidoglycan polymer (n-1 subunits) | cytosol | - | - | -
rxn10195_c0: Teichoic acid (glucose substituted) export | Prenol-45n teichoic acid-glucose substituted + Peptidoglycan polymer (n-1 subunits) <=> H+ + Undecaprenylphosphate + glycerol teichoic acid (n=45), linked, glucose substituted | cytosol | 3.6.3.40 | ACPL_RS02275 | -
rxn10194_c0: Teichoic acid (unsubstituted) export | Prenol-45n teichoic acid + Peptidoglycan polymer (n-1 subunits) <=> H+ + Undecaprenylphosphate + glycerol teichoic acid (n=45), linked, unsubstituted | cytosol | 3.6.3.40 | ACPL_RS02275 | -
rxn10196_c0: Teichoic acid (D-alanine substituted) export | Prenol-45n teichoic acid-alanine substituted + Peptidoglycan polymer (n-1 subunits) <=> H+ + Undecaprenylphosphate + glycerol teichoic acid (n=45), linked, D-ala substituted | cytosol | 3.6.3.40 | ACPL_RS02275 | -
rxn10199_c0: Peptidoglycan subunit synthesis | Undecaprenyl-diphospho-N-acetylmuramoyl--N-acetylglucosamine-L-ala-D-glu-meso-2-6-diaminopimeloyl-D-ala-D-ala + Peptidoglycan polymer (n-1 subunits) <=> Bactoprenyl diphosphate + Peptidoglycan polymer (n subunits) | cytosol | - | ACPL_RS20045 and ACPL_RS26875 and ACPL_RS40895 and ACPL_RS39710 and ACPL_RS37285 and ACPL_RS05985 | -
rxn10260_c0: anteisoheptadecanoyl-CDPdiacylglycerol:sn-glycerol-3-phosphate 3-phosphatidyltransferase | Glycerol-3-phosphate + CDP-1,2-dianteisoheptadecanoylglycerol <=> CMP + Dianteisoheptadecanoylphosphatidylglycerophosphate | cytosol | 2.7.8.5 | ACPL_RS34290 and ACPL_RS24595 and ACPL_RS35060 and ACPL_RS08020 and ACPL_RS31875 | -
rxn10266_c0: anteisoheptadecanoyl-Phosphatidylglycerophosphate phosphohydrolase | H2O + Dianteisoheptadecanoylphosphatidylglycerophosphate => Phosphate + H+ + Dianteisoheptadecanoylphosphatidylglycerol | cytosol | 3.1.3.27 | - | -
rxn10338_c0: anteisoheptadecanoyl-cardiolipin synthase | 2 Dianteisoheptadecanoylphosphatidylglycerol => Glycerol + Anteisoheptadecanoylcardiolipin (B. subtilis) | cytosol | - | - | -
rxn10206_c0: anteisoheptadecanoyl-glycerol-3-phosphate O-acyltransferase | Glycerol-3-phosphate + fa12coa => CoA + 1-anteisoheptadecanoyl-sn-glycerol 3-phosphate | cytosol | 2.3.1.15 | ACPL_RS35725 | -
rxn05451_c0: 12-methyl-tetra-decanoyl-ACP:[acyl-carrier-protein] transferase | CoA + 2 H+ + 12-methyl-tetra-decanoyl-ACP <=> fa4coa + ACP | cytosol | 2.3.1.0 | ACPL_RS07095 and ACPL_RS29475 and ACPL_RS29925 and ACPL_RS29490 and ACPL_RS29480 and ACPL_RS29485 and ACPL_RS29620 and ACPL_RS29930 and ACPL_RS29920 | -
rxn10209_c0: anteisopentadecanoyl-glycerol-3-phosphate O-acyltransferase | Glycerol-3-phosphate + fa4coa => CoA + 1-anteisopentadecanoyl-sn-glycerol 3-phosphate | cytosol | 2.3.1.15 | ACPL_RS35725 | -
rxn10218_c0: anteisopentadecanoyl-1-acylglycerol-3-phosphate O-acyltransferase | fa4coa + 1-anteisopentadecanoyl-sn-glycerol 3-phosphate => CoA + H+ + 1,2-dianteisopentadecanoyl-sn-glycerol 3-phosphate | cytosol | 2.3.1.51 | ACPL_RS06320 and ACPL_RS35825 and ACPL_RS31440 and ACPL_RS20950 and ACPL_RS37250 and ACPL_RS36865 and ACPL_RS07870 | -
rxn10224_c0: anteisopentadecanoyl-phosphatidate cytidylyltransferase | CTP + 1,2-dianteisopentadecanoyl-sn-glycerol 3-phosphate <=> PPi + H+ + CDP-1,2-dianteisopentadecanoylglycerol | cytosol | 2.7.7.41 | ACPL_RS35415 | -
rxn10230_c0: anteisopentadecanoyl-CDPdiacylglycerol-serine O-phosphatidyltransferase | L-Serine + CDP-1,2-dianteisopentadecanoylglycerol => CMP + 2 H+ + Dianteisopentadecanoylphosphatidylserine | cytosol | 2.7.8.8 | ACPL_RS03855 | -
rxn10236_c0: anteisopentadecanoyl-phosphatidylserine decarboxylase | 2 H+ + Dianteisopentadecanoylphosphatidylserine <=> CO2 + Dianteisopentadecanoylphosphatidylethanolamine | cytosol | 4.1.1.65 | ACPL_RS03860 | -
rxn10263_c0: anteisopentadecanoyl-CDPdiacylglycerol:sn-glycerol-3-phosphate 3-phosphatidyltransferase | Glycerol-3-phosphate + CDP-1,2-dianteisopentadecanoylglycerol <=> CMP + Dianteisopentadecanoylphosphatidylglycerophosphate | cytosol | 2.7.8.5 | ACPL_RS34290 and ACPL_RS24595 and ACPL_RS35060 and ACPL_RS08020 and ACPL_RS31875 | -
rxn05455_c0: 12-methyl-tridecanoyl-ACP:[acyl-carrier-protein] transferase | CoA + 2 H+ + 12-methyl-tridecanoyl-ACP <=> fa1coa + ACP | cytosol | 2.3.1.0 | ACPL_RS07095 and ACPL_RS29475 and ACPL_RS29925 and ACPL_RS29490 and ACPL_RS29480 and ACPL_RS29485 and ACPL_RS29620 and ACPL_RS29930 and ACPL_RS29920 | -
rxn10216_c0: isotetradecanoyl-1-acylglycerol-3-phosphate O-acyltransferase | fa1coa + 1-isotetradecanoyl-sn-glycerol 3-phosphate => CoA + H+ + 1,2-diisotetradecanoyl-sn-glycerol 3-phosphate | cytosol | 2.3.1.51 | ACPL_RS35825 and ACPL_RS06320 and ACPL_RS31440 and ACPL_RS20950 and ACPL_RS37250 and ACPL_RS36865 and ACPL_RS07870 | -
rxn10222_c0: isotetradecanoyl-phosphatidate cytidylyltransferase | CTP + 1,2-diisotetradecanoyl-sn-glycerol 3-phosphate <=> PPi + H+ + CDP-1,2-diisotetradecanoylglycerol | cytosol | 2.7.7.41 | ACPL_RS35415 | -
rxn10228_c0: isotetradecanoyl-CDPdiacylglycerol-serine O-phosphatidyltransferase | L-Serine + CDP-1,2-diisotetradecanoylglycerol => CMP + 2 H+ + Diisotetradecanoylphosphatidylserine | cytosol | 2.7.8.8 | ACPL_RS03855 | -
rxn10234_c0: isotetradecanoyl-phosphatidylserine decarboxylase | 2 H+ + Diisotetradecanoylphosphatidylserine <=> CO2 + Diisotetradecanoylphosphatidylethanolamine | cytosol | 4.1.1.65 | ACPL_RS03860 | -
rxn10261_c0: isotetradecanoyl-CDPdiacylglycerol:sn-glycerol-3-phosphate 3-phosphatidyltransferase | Glycerol-3-phosphate + CDP-1,2-diisotetradecanoylglycerol <=> CMP + Diisotetradecanoylphosphatidylglycerophosphate | cytosol | 2.7.8.5 | ACPL_RS34290 and ACPL_RS24595 and ACPL_RS35060 and ACPL_RS08020 and ACPL_RS31875 | -
rxn10207_c0: isotetradecanoyl-glycerol-3-phosphate O-acyltransferase | Glycerol-3-phosphate + fa1coa => CoA + 1-isotetradecanoyl-sn-glycerol 3-phosphate | cytosol | 2.3.1.15 | ACPL_RS35725 | -
rxn05454_c0: 15-methyl-hexa-decanoyl-ACP:[acyl-carrier-protein] transferase | CoA + 2 H+ + 15-methyl-hexa-decanoyl-ACP <=> fa11coa + ACP | cytosol | 2.3.1.0 | ACPL_RS07095 and ACPL_RS29475 and ACPL_RS29925 and ACPL_RS29490 and ACPL_RS29480 and ACPL_RS29485 and ACPL_RS29620 and ACPL_RS29930 and ACPL_RS29920 | -
rxn10205_c0: isoheptadecanoyl-glycerol-3-phosphate O-acyltransferase | Glycerol-3-phosphate + fa11coa => CoA + 1-isoheptadecanoyl-sn-glycerol 3-phosphate | cytosol | 2.3.1.15 | ACPL_RS35725 | -
rxn10214_c0: isoheptadecanoyl-1-acylglycerol-3-phosphate O-acyltransferase | fa11coa + 1-isoheptadecanoyl-sn-glycerol 3-phosphate => CoA + H+ + 1,2-diisoheptadecanoyl-sn-glycerol 3-phosphate | cytosol | 2.3.1.51 | ACPL_RS35825 and ACPL_RS06320 and ACPL_RS31440 and ACPL_RS20950 and ACPL_RS37250 and ACPL_RS36865 and ACPL_RS07870 | -
rxn10220_c0: isoheptadecanoyl-phosphatidate cytidylyltransferase | CTP + 1,2-diisoheptadecanoyl-sn-glycerol 3-phosphate <=> PPi + H+ + CDP-1,2-diisoheptadecanoylglycerol | cytosol | 2.7.7.41 | ACPL_RS35415 | -
rxn10226_c0: isoheptadecanoyl-CDPdiacylglycerol-serine O-phosphatidyltransferase | L-Serine + CDP-1,2-diisoheptadecanoylglycerol => CMP + 2 H+ + Diisoheptadecanoylphosphatidylserine | cytosol | 2.7.8.8 | ACPL_RS03855 | -
rxn10232_c0: isoheptadecanoyl-phosphatidylserine decarboxylase | 2 H+ + Diisoheptadecanoylphosphatidylserine <=> CO2 + Diisoheptadecanoylphosphatidylethanolamine | cytosol | 4.1.1.65 | ACPL_RS03860 | -
rxn10259_c0: isoheptadecanoyl-CDPdiacylglycerol:sn-glycerol-3-phosphate 3-phosphatidyltransferase | Glycerol-3-phosphate + CDP-1,2-diisoheptadecanoylglycerol <=> CMP + Diisoheptadecanoylphosphatidylglycerophosphate | cytosol | 2.7.8.5 | ACPL_RS34290 and ACPL_RS24595 and ACPL_RS35060 and ACPL_RS08020 and ACPL_RS31875 | -
rxn10265_c0: isoheptadecanoyl-Phosphatidylglycerophosphate phosphohydrolase | H2O + Diisoheptadecanoylphosphatidylglycerophosphate => Phosphate + H+ + Diisoheptadecanoylphosphatidylglycerol | cytosol | 3.1.3.27 | - | -
rxn10337_c0: isoheptadecanoyl-cardiolipin synthase | 2 Diisoheptadecanoylphosphatidylglycerol => Glycerol + Isoheptadecanoylcardiolipin (B. subtilis) | cytosol | - | - | -
rxn05383_c0: 3-methylbutanoyl-CoA:[acyl-carrier-protein] transferase | Isovaleryl-CoA + ACP <=> CoA + H+ + isovaleryl-ACP | cytosol | 2.3.1.0 | ACPL_RS07095 and ACPL_RS29475 and ACPL_RS29925 and ACPL_RS29490 and ACPL_RS29480 and ACPL_RS29485 and ACPL_RS29620 and ACPL_RS29930 and ACPL_RS29920 | -
rxn05384_c0: 3-methylbutanoyl-ACP:malonyl-[acyl-carrier-protein] C-acyltransferase (decarboxylating) | Malonyl-acyl-carrierprotein- + isovaleryl-ACP => CO2 + ACP + 5-methyl-3-oxo-hexanoyl-ACP | cytosol | 2.3.1.0 | ACPL_RS22890 and ACPL_RS24355 and ACPL_RS09395 and ACPL_RS07080 and ACPL_RS07090 | -
rxn12933_c0: [Acyl-carrier-protein] acetyltransferase | Lauroyl-CoA + ACP => CoA + Dodecanoyl-ACP | cytosol | - | - | -
rxn05385_c0: 5-methyl-3-oxo-hexanoyl-ACP:NADP+ oxidoreductase | NADPH + H+ + 5-methyl-3-oxo-hexanoyl-ACP <=> NADP + 5-methyl-3-hydroxy-hexanoyl-ACP | cytosol | 1.1.1.0 | ACPL_RS41515 and ACPL_RS37465 and ACPL_RS27155 and ACPL_RS13245 and ACPL_RS02990 and ACPL_RS08955 and ACPL_RS20130 and ACPL_RS11530 and ACPL_RS36740 and ACPL_RS20505 and ACPL_RS03005 and ACPL_RS26685 and ACPL_RS29460 and ACPL_RS29655 and ACPL_RS22040 and ACPL_RS18755 and ACPL_RS37345 and ACPL_RS09045 and ACPL_RS08930 and ACPL_RS23975 and ACPL_RS20195 | -
rxn05386_c0: 5-methyl-3-hydroxy-hexanoyl-ACP hydro-lyase | 5-methyl-3-hydroxy-hexanoyl-ACP => H2O + 5-methyl-trans-hex-2-enoyl-ACP | cytosol | 4.2.1.0 | - | -
rxn05439_c0: 5-methyl-trans-hex-2-enoyl-ACP:NAD+ oxidoreductase (A-specific) | NADH + H+ + 5-methyl-trans-hex-2-enoyl-ACP => NAD + 5-methyl-hexanoyl-ACP | cytosol | 1.3.1.0 | ACPL_RS09050 | -
rxn05388_c0: 5-methyl-hexanoyl-ACP:malonyl-[acyl-carrier-protein] C-acyltransferase (decarboxylating) | Malonyl-acyl-carrierprotein- + 5-methyl-hexanoyl-ACP => CO2 + ACP + 7-methyl-3-oxo-octanoyl-ACP | cytosol | 2.3.1.0 | ACPL_RS22890 and ACPL_RS24355 and ACPL_RS09395 and ACPL_RS07080 and ACPL_RS07090 | -
rxn05389_c0: 7-methyl-3-oxo-octanoyl-ACP:NADP+ oxidoreductase | NADPH + H+ + 7-methyl-3-oxo-octanoyl-ACP <=> NADP + 7-methyl-3-hydroxy-octanoyl-ACP | cytosol | 1.1.1.0 | ACPL_RS41515 and ACPL_RS27155 and ACPL_RS37465 and ACPL_RS02990 and ACPL_RS13245 and ACPL_RS08955 and ACPL_RS11530 and ACPL_RS20130 and ACPL_RS36740 and ACPL_RS20505 and ACPL_RS03005 and ACPL_RS26685 and ACPL_RS29460 and ACPL_RS29655 and ACPL_RS22040 and ACPL_RS18755 and ACPL_RS37345 and ACPL_RS09045 and ACPL_RS08930 and ACPL_RS23975 and ACPL_RS20195 | -
rxn05390_c0: 7-methyl-3-hydroxy-octanoyl-ACP hydro-lyase | 7-methyl-3-hydroxy-octanoyl-ACP => H2O + 7-methyl-trans-oct-2-enoyl-ACP | cytosol | 4.2.1.0 | - | -
rxn05440_c0: 7-methyl-trans-oct-2-enoyl-ACP:NAD+ oxidoreductase (A-specific) | NADH + H+ + 7-methyl-trans-oct-2-enoyl-ACP => NAD + 7-methyl-octanoyl-ACP | cytosol | 1.3.1.0 | ACPL_RS09050 | -
rxn05392_c0: 7-methyl-octanoyl-ACP:malonyl-[acyl-carrier-protein] C-acyltransferase (decarboxylating) | Malonyl-acyl-carrierprotein- + 7-methyl-octanoyl-ACP => CO2 + ACP + 9-methyl-3-oxo-decanoyl-ACP | cytosol | 2.3.1.0 | ACPL_RS22890 and ACPL_RS24355 and ACPL_RS09395 and ACPL_RS07080 and ACPL_RS07090 | -
rxn05393_c0: 9-methyl-3-oxo-decanoyl-ACP:NADP+ oxidoreductase | NADPH + H+ + 9-methyl-3-oxo-decanoyl-ACP <=> NADP + 9-methyl-3-hydroxy-decanoyl-ACP | cytosol | 1.1.1.0 | ACPL_RS41515 and ACPL_RS37465 and ACPL_RS27155 and ACPL_RS02990 and ACPL_RS13245 and ACPL_RS08955 and ACPL_RS20130 and ACPL_RS11530 and ACPL_RS36740 and ACPL_RS20505 and ACPL_RS03005 and ACPL_RS26685 and ACPL_RS29460 and ACPL_RS29655 and ACPL_RS22040 and ACPL_RS18755 and ACPL_RS37345 and ACPL_RS09045 and ACPL_RS08930 and ACPL_RS23975 and ACPL_RS20195 | -
rxn05394_c0: 9-methyl-3-hydroxy-decanoyl-ACP hydro-lyase | 9-methyl-3-hydroxy-decanoyl-ACP => H2O + 9-methyl-trans-dec-2-enoyl-ACP | cytosol | 4.2.1.0 | - | -
rxn05441_c0: 9-methyl-trans-dec-2-enoyl-ACP:NAD+ oxidoreductase (A-specific) | NADH + H+ + 9-methyl-trans-dec-2-enoyl-ACP => NAD + 9-methyl-decanoyl-ACP | cytosol | 1.3.1.0 | ACPL_RS09050 | -
rxn05396_c0: 9-methyl-decanoyl-ACP:malonyl-[acyl-carrier-protein] C-acyltransferase (decarboxylating) | Malonyl-acyl-carrierprotein- + 9-methyl-decanoyl-ACP => CO2 + ACP + 11-methyl-3-oxo-dodecanoyl-ACP | cytosol | 2.3.1.0 | ACPL_RS22890 and ACPL_RS24355 and ACPL_RS09395 and ACPL_RS07080 and ACPL_RS07090 | -
rxn05397_c0: 11-methyl-3-oxo-dodecanoyl-ACP:NADP+ oxidoreductase | NADPH + H+ + 11-methyl-3-oxo-dodecanoyl-ACP <=> NADP + 11-methyl-3-hydroxy-dodecanoyl-ACP | cytosol | 1.1.1.0 | ACPL_RS41515 and ACPL_RS37465 and ACPL_RS27155 and ACPL_RS02990 and ACPL_RS13245 and ACPL_RS08955 and ACPL_RS20130 and ACPL_RS11530 and ACPL_RS36740 and ACPL_RS20505 and ACPL_RS03005 and ACPL_RS26685 and ACPL_RS29460 and ACPL_RS29655 and ACPL_RS22040 and ACPL_RS18755 and ACPL_RS37345 and ACPL_RS09045 and ACPL_RS08930 and ACPL_RS23975 and ACPL_RS20195 | -
rxn05398_c0: 11-methyl-3-hydroxy-dodecanoyl-ACP hydro-lyase | 11-methyl-3-hydroxy-dodecanoyl-ACP => H2O + 11-methyl-trans-dodec-2-enoyl-ACP | cytosol | 4.2.1.0 | - | -
rxn05442_c0: 11-methyl-trans-dodec-2-enoyl-ACP:NAD+ oxidoreductase (A-specific) | NADH + H+ + 11-methyl-trans-dodec-2-enoyl-ACP => NAD + 11-methyl-dodecanoyl-ACP | cytosol | 1.3.1.0 | ACPL_RS09050 | -
rxn05400_c0: 11-methyl-dodecanoyl-ACP:malonyl-[acyl-carrier-protein] C-acyltransferase (decarboxylating) | Malonyl-acyl-carrierprotein- + 11-methyl-dodecanoyl-ACP => CO2 + ACP + 13-methyl-3-oxo-tetra-decanoyl-ACP | cytosol | 2.3.1.0 | ACPL_RS22890 and ACPL_RS24355 and ACPL_RS09395 and ACPL_RS07080 and ACPL_RS07090 | -
rxn05401_c0: 13-methyl-3-oxo-tetra-decanoyl-ACP:NADP+ oxidoreductase | NADPH + H+ + 13-methyl-3-oxo-tetra-decanoyl-ACP <=> NADP + 13-methyl-3-hydroxy-tetra-decanoyl-ACP | cytosol | 1.1.1.0 | ACPL_RS41515 and ACPL_RS37465 and ACPL_RS27155 and ACPL_RS02990 and ACPL_RS13245 and ACPL_RS08955 and ACPL_RS20130 and ACPL_RS11530 and ACPL_RS36740 and ACPL_RS20505 and ACPL_RS03005 and ACPL_RS26685 and ACPL_RS29460 and ACPL_RS29655 and ACPL_RS22040 and ACPL_RS18755 and ACPL_RS37345 and ACPL_RS09045 and ACPL_RS08930 and ACPL_RS23975 and ACPL_RS20195 | -
rxn05402_c0: 13-methyl-3-hydroxy-tetra-decanoyl-ACP hydro-lyase | 13-methyl-3-hydroxy-tetra-decanoyl-ACP => H2O + 13-methyl-trans-tetra-dec-2-enoyl-ACP | cytosol | 4.2.1.0 | - | -
rxn05443_c0: 13-methyl-trans-tetra-dec-2-enoyl-ACP:NAD+ oxidoreductase (A-specific) | NADH + H+ + 13-methyl-trans-tetra-dec-2-enoyl-ACP => NAD + 13-methyl-tetra-decanoyl-ACP | cytosol | 1.3.1.0 | ACPL_RS09050 | -
rxn05404_c0: 13-methyl-tetra-decanoyl-ACP:malonyl-[acyl-carrier-protein] C-acyltransferase (decarboxylating) | Malonyl-acyl-carrierprotein- + 13-methyl-tetra-decanoyl-ACP => CO2 + ACP + 15-methyl-3-oxo-hexa-decanoyl-ACP | cytosol | 2.3.1.0 | ACPL_RS22890 and ACPL_RS24355 and ACPL_RS09395 and ACPL_RS07080 and ACPL_RS07090 | -
rxn05405_c0: 15-methyl-3-oxo-hexa-decanoyl-ACP:NADP+ oxidoreductase | NADPH + H+ + 15-methyl-3-oxo-hexa-decanoyl-ACP <=> NADP + 15-methyl-3-hydroxy-hexa-decanoyl-ACP | cytosol | 1.1.1.0 | ACPL_RS41515 and ACPL_RS37465 and ACPL_RS27155 and ACPL_RS02990 and ACPL_RS13245 and ACPL_RS08955 and ACPL_RS20130 and ACPL_RS11530 and ACPL_RS36740 and ACPL_RS20505 and ACPL_RS03005 and ACPL_RS26685 and ACPL_RS29460 and ACPL_RS29655 and ACPL_RS22040 and ACPL_RS18755 and ACPL_RS37345 and ACPL_RS09045 and ACPL_RS08930 and ACPL_RS23975 and ACPL_RS20195 | -
rxn05406_c0: 15-methyl-3-hydroxy-hexa-decanoyl-ACP hydro-lyase | 15-methyl-3-hydroxy-hexa-decanoyl-ACP => H2O + 15-methyl-trans-hexa-dec-2-enoyl-ACP | cytosol | 4.2.1.0 | - | -
rxn05444_c0: 15-methyl-trans-hexa-dec-2-enoyl-ACP:NAD+ oxidoreductase (A-specific) | NADH + H+ + 15-methyl-trans-hexa-dec-2-enoyl-ACP => NAD + 15-methyl-hexa-decanoyl-ACP | cytosol | 1.3.1.0 | ACPL_RS09050 | -
rxn05410_c0: 4-methyl-3-oxo-pentanoyl-ACP:NADP+ oxidoreductase | NADPH + H+ + 4-methyl-3-oxo-pentanoyl-ACP <=> NADP + 4-methyl-3-hydroxy-pentanoyl-ACP | cytosol | 1.1.1.0 | ACPL_RS41515 and ACPL_RS27155 and ACPL_RS37465 and ACPL_RS02990 and ACPL_RS13245 and ACPL_RS08955 and ACPL_RS11530 and ACPL_RS20130 and ACPL_RS36740 and ACPL_RS20505 and ACPL_RS03005 and ACPL_RS26685 and ACPL_RS29460 and ACPL_RS29655 and ACPL_RS22040 and ACPL_RS18755 and ACPL_RS37345 and ACPL_RS09045 and ACPL_RS08930 and ACPL_RS23975 and ACPL_RS20195 | -
rxn05360_c0: 4-methyl-3-oxo-hexanoyl-ACP:NADP+ oxidoreductase | NADPH + H+ + 4-methyl-3-oxo-hexanoyl-ACP <=> NADP + 4-methyl-3-hydroxy-hexanoyl-ACP | cytosol | 1.1.1.0 | ACPL_RS41515 and ACPL_RS37465 and ACPL_RS27155 and ACPL_RS02990 and ACPL_RS13245 and ACPL_RS08955 and ACPL_RS20130 and ACPL_RS11530 and ACPL_RS36740 and ACPL_RS20505 and ACPL_RS03005 and ACPL_RS26685 and ACPL_RS29460 and ACPL_RS29655 and ACPL_RS22040 and ACPL_RS18755 and ACPL_RS37345 and ACPL_RS09045 and ACPL_RS08930 and ACPL_RS23975 and ACPL_RS20195 | -
rxn05361_c0: 4-methyl-3-hydroxy-hexanoyl-ACP hydro-lyase | 4-methyl-3-hydroxy-hexanoyl-ACP => H2O + 4-methyl-trans-hex-2-enoyl-ACP | cytosol | 4.2.1.0 | - | -
rxn05433_c0: 4-methyl-trans-hex-2-enoyl-ACP:NAD+ oxidoreductase (A-specific) | NADH + H+ + 4-methyl-trans-hex-2-enoyl-ACP => NAD + 4-methyl-hexanoyl-ACP | cytosol | 1.3.1.0 | ACPL_RS09050 | -
rxn05363_c0: 4-methyl-hexanoyl-ACP:malonyl-[acyl-carrier-protein] C-acyltransferase (decarboxylating) | Malonyl-acyl-carrierprotein- + 4-methyl-hexanoyl-ACP => CO2 + ACP + 6-methyl-3-oxo-octanoyl-ACP | cytosol | 2.3.1.0 | ACPL_RS22890 and ACPL_RS24355 and ACPL_RS09395 and ACPL_RS07080 and ACPL_RS07090 | -
rxn05364_c0: 6-methyl-3-oxo-octanoyl-ACP:NADP+ oxidoreductase | NADPH + H+ + 6-methyl-3-oxo-octanoyl-ACP <=> NADP + 6-methyl-3-hydroxy-octanoyl-ACP | cytosol | 1.1.1.0 | ACPL_RS41515 and ACPL_RS37465 and ACPL_RS27155 and ACPL_RS02990 and ACPL_RS13245 and ACPL_RS08955 and ACPL_RS20130 and ACPL_RS11530 and ACPL_RS36740 and ACPL_RS20505 and ACPL_RS03005 and ACPL_RS26685 and ACPL_RS29460 and ACPL_RS29655 and ACPL_RS22040 and ACPL_RS18755 and ACPL_RS37345 and ACPL_RS09045 and ACPL_RS08930 and ACPL_RS23975 and ACPL_RS20195 | -
rxn05365_c0: 6-methyl-3-hydroxy-octanoyl-ACP hydro-lyase | 6-methyl-3-hydroxy-octanoyl-ACP => H2O + 6-methyl-trans-oct-2-enoyl-ACP | cytosol | 4.2.1.0 | - | -
rxn05434_c0: 6-methyl-trans-oct-2-enoyl-ACP:NAD+ oxidoreductase (A-specific) | NADH + H+ + 6-methyl-trans-oct-2-enoyl-ACP => NAD + 6-methyl-octanoyl-ACP | cytosol | 1.3.1.0 | ACPL_RS09050 | -
rxn05367_c0: 6-methyl-octanoyl-ACP:malonyl-[acyl-carrier-protein] C-acyltransferase (decarboxylating) | Malonyl-acyl-carrierprotein- + 6-methyl-octanoyl-ACP => CO2 + ACP + 8-methyl-3-oxo-decanoyl-ACP | cytosol | 2.3.1.0 | ACPL_RS22890 and ACPL_RS24355 and ACPL_RS09395 and ACPL_RS07080 and ACPL_RS07090 | -
rxn05368_c0: 8-methyl-3-oxo-decanoyl-ACP:NADP+ oxidoreductase | NADPH + H+ + 8-methyl-3-oxo-decanoyl-ACP <=> NADP + 8-methyl-3-hydroxy-decanoyl-ACP | cytosol | 1.1.1.0 | ACPL_RS41515 and ACPL_RS37465 and ACPL_RS27155 and ACPL_RS02990 and ACPL_RS13245 and ACPL_RS08955 and ACPL_RS20130 and ACPL_RS11530 and ACPL_RS36740 and ACPL_RS20505 and ACPL_RS03005 and ACPL_RS26685 and ACPL_RS29460 and ACPL_RS29655 and ACPL_RS22040 and ACPL_RS18755 and ACPL_RS37345 and ACPL_RS09045 and ACPL_RS08930 and ACPL_RS23975 and ACPL_RS20195 | -
rxn05369_c0: 8-methyl-3-hydroxy-decanoyl-ACP hydro-lyase | 8-methyl-3-hydroxy-decanoyl-ACP => H2O + 8-methyl-trans-dec-2-enoyl-ACP | cytosol | 4.2.1.0 | - | -
rxn05435_c0: 8-methyl-trans-dec-2-enoyl-ACP:NAD+ oxidoreductase (A-specific) | NADH + H+ + 8-methyl-trans-dec-2-enoyl-ACP => NAD + 8-methyl-decanoyl-ACP | cytosol | 1.3.1.0 | ACPL_RS09050 | -